Burkholderia.gladioli_10_model (LanCong07/maize): Nucleotide Metabolism
Organism: Burkholderia gladioli
3 reactions and 1 gene.
The model file names no subsystems; reactions are grouped by the subsystem or pathway that their identifiers have in BiGG, VMH, KEGG or MetaCyc, so a group may be only a fragment of its pathway.

1. NCAIR synthetase and NCAIR mutase
   5-amino-1-(5-phospho-D-ribosyl)imidazole + ATP + Bicarbonate -> 5-amino-1-(5-phospho-D-ribosyl)imidazole-4-carboxylate + ADP + H+ + Phosphate  (cytosol)

2. CTP synthase  NH3, EC 6.3.4.2
   ATP + Ammonium + UTP -> ADP + CTP + 2 H+ + Phosphate  (cytosol)
   Genes: bin1_SPAdes_re_assembly_contigs_fa_49
   Rhea 16597, 16598; KEGG R00571; MetaNetX MNXR96944

3. Purine-nucleoside phosphorylase (Inosine)
   Inosine + Phosphate <-> Hypoxanthine + Alpha-D-Ribose 1-phosphate  (cytosol)